Terpenoid backbone biosynthesis in Prevotella intermedia ATCC 25611
Subsystem of AGORA2 Prevotella intermedia ATCC 25611, a genome-scale metabolic model of Prevotella intermedia ATCC 25611, version 2.01. It holds 13 reactions and 8 genes.
Reactions are grouped by the subsystem they have in other AGORA2 strains.

- Glyceraldehyde 3-phosphate + H+ + Pyruvate -> CO2 + 1-deoxy-D-xylulose 5-phosphate in the cytoplasm. 1-deoxy-D-xylulose 5-phosphate synthase (EC 4.1.3.37), encoded by g.207239.CDS.2135. MetaNetX MNXR55306.
- 1-deoxy-D-xylulose 5-phosphate + H+ + NADPH <-> 2-C-methyl-D-erythritol 4-phosphate + NADP+ in the cytoplasm. 1-deoxy-D-xylulose reductoisomerase, reversible (EC 1.1.1.267), encoded by g.207239.CDS.1859. MetaNetX MNXR1818.
- 2-C-methyl-D-erythritol 4-phosphate + CTP + H+ -> 4-(cytidine 5-diphospho)-2-C-methyl-D-erythritol + Diphosphate in the cytoplasm. 2-C-methyl-D-erythritol 4-phosphate cytidylyltransferase (EC 2.7.7.60), encoded by g.207239.CDS.1134 or g.207239.CDS.983. MetaNetX MNXR69431.
- 4-(cytidine 5-diphospho)-2-C-methyl-D-erythritol + ATP -> 2-phospho-4-(cytidine 5-diphospho)-2-C-methyl-D-erythritol + ADP + H+ in the cytoplasm. 4-(cytidine 5-diphospho)-2-C-methyl-D-erythritol kinase (EC 2.7.1.148), encoded by g.207239.CDS.1566. MetaNetX MNXR1102.
- 2-phospho-4-(cytidine 5-diphospho)-2-C-methyl-D-erythritol -> 2-C-methyl-D-erythritol 2,4-cyclodiphosphate + CMP in the cytoplasm. 2-C-methyl-D-erythritol 2,4-cyclodiphosphate synthase (EC 4.6.1.12), encoded by g.207239.CDS.1292. MetaNetX MNXR3474.
- 2-C-methyl-D-erythritol 2,4-cyclodiphosphate + NADH -> 1-hydroxy-2-methyl-2-(E)-butenyl 4-diphosphate + H2O + NAD+ in the cytoplasm. 2C-methyl-D-erythritol 2,4 cyclodiphosphate dehydratase (EC 1.17.7.1), encoded by g.207239.CDS.1802. MetaNetX MNXR55700.
- 1-hydroxy-2-methyl-2-(E)-butenyl 4-diphosphate + H+ + NADH -> Dimethylallyl diphosphate + H2O + NAD+ in the cytoplasm. 1-hydroxy-2-methyl-2-(E)-butenyl 4-diphosphate reductase (dmpp) (EC 1.17.1.2), encoded by g.207239.CDS.126. MetaNetX MNXR68731.
- 1-hydroxy-2-methyl-2-(E)-butenyl 4-diphosphate + H+ + NADPH <-> Dimethylallyl diphosphate + H2O + NADP+ in the cytoplasm. 4-hydroxy-3-methylbut-2-enyl diphosphate reductase (NADP), reversible (EC 1.17.1.2), encoded by g.207239.CDS.126. MetaNetX MNXR71767.
- 1-hydroxy-2-methyl-2-(E)-butenyl 4-diphosphate + H+ + NADH -> H2O + Isopentenyl diphosphate + NAD+ in the cytoplasm. 1-hydroxy-2-methyl-2-(E)-butenyl 4-diphosphate reductase (ipdp) (EC 1.17.1.2), encoded by g.207239.CDS.126. MetaNetX MNXR55660.
- all-trans-Heptaprenyl diphosphate + Isopentenyl diphosphate -> all-trans-Octaprenyl diphosphate + Diphosphate in the cytoplasm. all-trans-Heptaprenyltransferase (EC 2.5.1.90), no gene assigned. MetaNetX MNXR74518.
- all-trans-Hexaprenyl diphosphate + Isopentenyl diphosphate -> all-trans-Heptaprenyl diphosphate + Diphosphate in the cytoplasm. trans-hexaprenyltranstransferase (EC 2.5.1.30), no gene assigned. MetaNetX MNXR69238.
- Farnesyl diphosphate + 3 Isopentenyl diphosphate -> all-trans-Hexaprenyl diphosphate + 3 Diphosphate in the cytoplasm. Hexaprenyl-pyrophosphate-synthase (EC 2.5.1.83), no gene assigned. MetaNetX MNXR57406.
- 1-hydroxy-2-methyl-2-(E)-butenyl 4-diphosphate + H+ + NADPH -> H2O + Isopentenyl diphosphate + NADP+ in the cytoplasm. isopentenyl-diphosphateNAD(P)+ oxidoreductase (EC 1.17.1.2), encoded by g.207239.CDS.126. MetaNetX MNXR57060.

Genes: g.207239.CDS.1566, g.207239.CDS.126, g.207239.CDS.1859, g.207239.CDS.2135, g.207239.CDS.1802, g.207239.CDS.1292, g.207239.CDS.1134, g.207239.CDS.983